Nicotinate and nicotinamide metabolism - Sphingorhabdus sp. SMR4y
KEGG pathway sfla00760
Organism: Sphingorhabdus sp. SMR4y (Prokaryotes > Bacteria > Alphaproteobacteria > Sphingorhabdus)
The steps and any description are KEGG's general ones. This genome's genes are matched to them by orthology.
Class: Metabolism > Metabolism of cofactors and vitamins

[NAD biosynthesis, aspartate => quinolinate => NAD (module M00115, complete in this genome)]
1) L-Aspartate => Iminoaspartate. L-Aspartate + Oxygen <=> Iminoaspartate + Hydrogen peroxide (R00481, EC 1.4.3.16). Catalysed by L-aspartate oxidase: nadB (SPHFLASMR4Y_03375).
2) Iminoaspartate => Quinolinate. Quinolinate + 2 H2O + Orthophosphate <=> Iminoaspartate + Glycerone phosphate (R04292, EC 2.5.1.72). Catalysed by quinolinate synthase: nadA (SPHFLASMR4Y_03240).
3) Quinolinate => Nicotinate D-ribonucleotide. Nicotinate D-ribonucleotide + Diphosphate + CO2 <=> Quinolinate + 5-Phospho-alpha-D-ribose 1-diphosphate (R03348, EC 2.4.2.19). Catalysed by nicotinate-nucleotide pyrophosphorylase (carboxylating): nadC (SPHFLASMR4Y_03243).
4) Nicotinate D-ribonucleotide <=> Deamino-NAD+. ATP + Nicotinate D-ribonucleotide <=> Diphosphate + Deamino-NAD+ (R03005, EC 2.7.7.18). Catalysed by nicotinate-nucleotide adenylyltransferase: nadD (SPHFLASMR4Y_02512).
5) Deamino-NAD+ => NAD+. ATP + Deamino-NAD+ + Ammonia <=> AMP + Diphosphate + NAD+ (R00189, EC 6.3.1.5). Catalysed by NAD+ synthase: nadE (SPHFLASMR4Y_02410).

[Further reactions]
  Maleamate => Maleic acid. Maleic acid + Ammonia <=> Maleamate + H2O (R03540, EC 3.5.1.107). Catalysed by maleamate amidohydrolase: nicF (SPHFLASMR4Y_02110), nicF (SPHFLASMR4Y_02608).
  Maleic acid <=> Fumarate (R01087, EC 5.2.1.1). Catalysed by maleate isomerase: maiA (SPHFLASMR4Y_02621).
  Succinate semialdehyde => Succinate. Succinate semialdehyde + NAD+ + H2O <=> Succinate + NADH + H+ (R00713, EC 1.2.1.16). Catalysed by succinate-semialdehyde dehydrogenase / glutarate-semialdehyde dehydrogenase: gabD (SPHFLASMR4Y_00950), gabD (SPHFLASMR4Y_01378), gabD (SPHFLASMR4Y_03062).
  Succinate semialdehyde => Succinate. Succinate semialdehyde + NADP+ + H2O <=> Succinate + NADPH + H+ (R00714, EC 1.2.1.16, 1.2.1.79). Catalysed by succinate-semialdehyde dehydrogenase / glutarate-semialdehyde dehydrogenase: gabD.
  Nicotinate D-ribonucleotide => Nicotinate D-ribonucleoside. Nicotinate D-ribonucleotide + H2O <=> Nicotinate D-ribonucleoside + Orthophosphate (R03346, EC 3.1.3.5). Catalysed by 5'/3'-nucleotidase: surE (SPHFLASMR4Y_03019).
  Deamino-NAD+ => Nicotinate D-ribonucleotide. Deamino-NAD+ + H2O <=> AMP + Nicotinate D-ribonucleotide (R03004, EC 3.6.1.22, 3.6.1.9). Catalysed by NAD+ diphosphatase: nudC (SPHFLASMR4Y_03286); nucleoside triphosphate diphosphatase: mazG (SPHFLASMR4Y_00774).
  NAD+ => Nicotinamide D-ribonucleotide. NAD+ + H2O <=> AMP + Nicotinamide D-ribonucleotide (R00103, EC 3.6.1.22, 3.6.1.9). Catalysed by NAD+ diphosphatase: nudC; nucleoside triphosphate diphosphatase: mazG.
  Nicotinamide D-ribonucleotide <=> NAD+. ATP + Nicotinamide D-ribonucleotide <=> Diphosphate + NAD+ (R00137, EC 2.7.7.18). Catalysed by nicotinate-nucleotide adenylyltransferase: nadD.
  NAD+ => NADP+. ATP + NAD+ <=> ADP + NADP+ (R00104, EC 2.7.1.23). Catalysed by NAD+ kinase: ppnK (SPHFLASMR4Y_01053).
  NAD+ => Nicotinamide. NAD+ + Histone N6-acetyl-L-lysine + H2O <=> Nicotinamide + Histone-L-lysine + O-Acetyl-ADP-ribose + H+ (R10633, EC 2.3.1.286). Catalysed by NAD-dependent protein deacetylase/lipoamidase: cobB (SPHFLASMR4Y_02734).
  NAD+ => Nicotinamide. NAD+ + Protein N6-acetyl-L-lysine + H2O <=> Nicotinamide + Protein lysine + O-Acetyl-ADP-ribose + H+ (R10634, EC 2.3.1.286). Catalysed by NAD-dependent protein deacetylase/lipoamidase: cobB.
  NAD+ <=> NADP+. NADPH + NAD+ + H+ <=> NADP+ + NADH + H+ (R13176, EC 7.1.1.1). Catalysed by proton-translocating NAD(P)+ transhydrogenase subunit alpha: pntAA (SPHFLASMR4Y_02795), pntA (SPHFLASMR4Y_02796); proton-translocating NAD(P)+ transhydrogenase subunit beta: pntB (SPHFLASMR4Y_02797).
  Nicotinamide D-ribonucleotide => Nicotinate D-ribonucleotide. Nicotinamide D-ribonucleotide + H2O <=> Nicotinate D-ribonucleotide + Ammonia (R02322, EC 3.5.1.42). Catalysed by nicotinamide-nucleotide amidase: pncC (SPHFLASMR4Y_00764).
  Nicotinamide D-ribonucleotide => Nicotinamide-beta-riboside. Nicotinamide D-ribonucleotide + H2O <=> Nicotinamide-beta-riboside + Orthophosphate (R02323, EC 3.1.3.5). Catalysed by 5'/3'-nucleotidase: surE.

[Modules complete in this genome]
  NAD biosynthesis, aspartate => quinolinate => NAD (M00115)
